Organism: Mus musculus
Category: Metabolite Pathway / Metabolic
Propagated by homology from PW016347

Summary
Phosphatidylethanolamines (PE) are a class of phospholipids that incorporate a phosphoric acid headgroup into a diacylglycerol backbone. They are the second most abundant phospholipid in eukaryotic cell membranes, and contrary to phosphatidylcholine, it is concentrated with phosphatidylserine in the cell membrane's inner leaflet. In the visualization, all enzymes that are dark green in colour are membrane-localized. The first pathway synthesizes phosphatidylethanolamine from ethanolamine via the Kennedy pathway. First, the cytosol-localized enzyme choline/ethanolamine kinase catalyzes the conversion of choline into phosphocholine. Second, choline-phosphate cytidylyltransferase, localized to the endoplasmic reticulum membrane, catalyzes the conversion of phosphocholine to CDP-choline. Last, choline/ethanolaminephosphotransferase catalyzes phosphatidylcholine biosynthesis from CDP-choline. It requires either magnesium or manganese ions as cofactors. Phosphatidylethanolamine is also synthesized from phosphatidylserine at the mitochondrial inner membrane by phosphatidylserine decarboxylase. Phosphatidylserine, itself, is synthesized using a base-exchange reaction with phosphatidylcholine. This reaction is catalyzed by phosphatidylserine synthase which is located in the endoplasmic reticulum membrane.

Steps
1. L-Serine + PC(20:2(11Z,14Z)/20:2(11Z,14Z)) => PS(20:2(11Z,14Z)/20:2(11Z,14Z)) + Choline; catalyst: Phosphatidylserine synthase 1 (Ptdss1); EC 2.7.8.-
2. Transport: PS(20:2(11Z,14Z)/20:2(11Z,14Z)) [Endoplasmic Reticulum Membrane] => PS(20:2(11Z,14Z)/20:2(11Z,14Z)) [Mitochondrial Inner Membrane]
3. PS(20:2(11Z,14Z)/20:2(11Z,14Z)) => PE(20:2(11Z,14Z)/20:2(11Z,14Z)) + Carbon dioxide; catalyst: Phosphatidylserine decarboxylase proenzyme, mitochondrial (Pisd)
4. Transport: PE(20:2(11Z,14Z)/20:2(11Z,14Z)) [Endoplasmic Reticulum Membrane] => PE(20:2(11Z,14Z)/20:2(11Z,14Z)) [Mitochondrial Inner Membrane]
5. Ethanolamine + Adenosine triphosphate => Adenosine diphosphate + Hydrogen Ion + O-Phosphoethanolamine; catalyst: Choline kinase alpha (Chka); EC 2.7.1.82
6. Cytidine triphosphate + O-Phosphoethanolamine => CDP-Ethanolamine + Pyrophosphate; catalyst: Ethanolamine-phosphate cytidylyltransferase (Pcyt2); EC 2.7.7.14
7. CDP-Ethanolamine + DG(20:2(11Z,14Z)/20:2(11Z,14Z)/0:0) => Cytidine monophosphate + PE(20:2(11Z,14Z)/20:2(11Z,14Z)); catalyst: Choline/ethanolaminephosphotransferase 1 (Cept1)

Linked pathways
Phosphatidylcholine Biosynthesis via PC(20:2(11Z,14Z)/20:2(11Z,14Z))

Proteins
Phosphatidylserine synthase 1 (Ptdss1, Q99LH2); Ethanolamine-phosphate cytidylyltransferase (Pcyt2, Q922E4); Choline kinase alpha (Chka, O54804); Choline/ethanolaminephosphotransferase 1 (Cept1, Q8BGS7); Phosphatidylserine decarboxylase proenzyme, mitochondrial (Pisd, Q8BSF4)

Metabolites
Adenosine diphosphate; Adenosine triphosphate; CDP-Ethanolamine; Carbon dioxide; Choline; Cytidine monophosphate; Cytidine triphosphate; DG(20:2(11Z,14Z)/20:2(11Z,14Z)/0:0); Ethanolamine; Hydrogen Ion; L-Serine; O-Phosphoethanolamine; PC(20:2(11Z,14Z)/20:2(11Z,14Z)); PE(20:2(11Z,14Z)/20:2(11Z,14Z)); PS(20:2(11Z,14Z)/20:2(11Z,14Z)); Pyrophosphate

References
PMID 19468303, PMID 15489334, PMID 15161093, PMID 21183079, PMID 10432300, PMID 16141072, PMID 6862014

Pathway: Phosphatidylethanolamine Biosynthesis PE(20:2(11Z,14Z)/20:2(11Z,14Z)) (SMP0071600, PW072616)